Fatty acid synthesis in an organism or community that the file does not name
Subsystem of G61_gf (liaochen1988/Deep_learning_metabolomics_Sergei), a genome-scale metabolic model of an organism or community that the file does not name. It holds 3 reactions and 1 gene.
The model file names no subsystems; reactions are grouped by the subsystem or pathway that their identifiers have in BiGG, VMH, KEGG or MetaCyc, so a group may be only a fragment of its pathway.

1. B-ketoacyl synthetase (octadecanoate), EC 2.3.1.41
   Acetyl-CoA + 23 H+ + 8 Malonyl CoA + 16 NADPH → 8 CO2 + 9 CoA + 7 H2O + 16 NADP+ + Octadecanoate (n-C18:0)  (cytosol)
   Genes: GCOGNHGI_01754
   MetaNetX MNXR100911

2. B-ketoacyl synthetase (n-C18:1)
   Acetyl-CoA + 22 H+ + 8 Malonyl CoA + 15 NADPH → 8 CO2 + 9 CoA + 7 H2O + 15 NADP+ + Octadecenoate (n-C18:1)  (cytosol)
   Genes: GCOGNHGI_01754
   MetaNetX MNXR100915

3. B-ketoacyl synthetase (n-C16:1)
   Acetyl-CoA + 19 H+ + 7 Malonyl CoA + 13 NADPH → 7 CO2 + 8 CoA + 6 H2O + Hexadecenoate (n-C16:1) + 13 NADP+  (cytosol)
   Genes: GCOGNHGI_01754
   MetaNetX MNXR100923